Tryptophan metabolism in Pseudomonas aeruginosa
Subsystem of Pseudomonas_aeruginosa_RSW1_SEED_model (liaochen1988/Source_code_for_Pseudomonas_Metabolomics_Paper), a genome-scale metabolic model of Pseudomonas aeruginosa. It holds 10 reactions and 10 genes.
The model file names no subsystems; reactions are grouped by the subsystem or pathway that their identifiers have in BiGG, VMH, KEGG or MetaCyc, so a group may be only a fragment of its pathway.

1. 5-Hydroxykynurenamine decarboxy-lyase (rxn03360_c0), EC 4.1.1.28
   CO2 + 5-Hydroxykynurenamine <-> H+ + 5-Hydroxykynurenine  (cytosol_0)
   Genes: fig|287.6644.peg.1394

2. 3-Hydroxy-L-kynurenine hydrolase (rxn01930_c0), EC 3.7.1.3
   H2O + 3-Hydroxy-L-kynurenine -> L-Alanine + H+ + 3-Hydroxyanthranilate  (cytosol_0)
   Genes: fig|287.6644.peg.3536

3. L-Tryptophan decarboxy-lyase (rxn00484_c0), EC 4.1.1.105, 4.1.1.28
   L-Tryptophan + H+ -> CO2 + Tryptamine  (cytosol_0)
   Genes: fig|287.6644.peg.1394

4. rxn03366 (rxn03366_c0), EC 1.2.1.-
   H2O + NADP + 5-(2'-Formylethyl)-4,6-dihydroxypicolinate <-> NADPH + 2 H+ + 5-(2'-Carboxyethyl)-4,6-dihydroxypicolinate  (cytosol_0)
   Genes: fig|287.6644.peg.1980

5. rxn03365 (rxn03365_c0), EC 1.2.1.-
   H2O + NAD + 5-(2'-Formylethyl)-4,6-dihydroxypicolinate <-> NADH + 2 H+ + 5-(2'-Carboxyethyl)-4,6-dihydroxypicolinate  (cytosol_0)
   Genes: fig|287.6644.peg.1980

6. 2 oxoadipate dehydrogenase complex (rxn01418_c0), EC 1.2.4.2, 1.8.1.4, 2.3.1.61
   NAD + CoA + H+ + 2-Oxoadipate <-> NADH + CO2 + Glutaryl-CoA  (cytosol_0)
   Genes: fig|287.6644.peg.6334

7. 5-Hydroxy-L-tryptophan decarboxy-lyase (rxn01948_c0), EC 4.1.1.28
   H+ + 5-Hydroxy-L-tryptophan <-> CO2 + Serotonin  (cytosol_0)
   Genes: fig|287.6644.peg.1394

8. Indole-3-acetamide amidohydrolase (rxn02222_c0), EC 3.5.1.4
   H2O + Indole-3-acetamide -> NH3 + Indoleacetate  (cytosol_0)
   Genes: fig|287.6644.peg.1255 or fig|287.6644.peg.1725 or fig|287.6644.peg.1484

9. L-tryptophan:oxygen 2,3-oxidoreductase (decyclizing) (rxn00478_c0), EC 1.13.11.11, 1.13.11.52
   O2 + L-Tryptophan -> N-Formylkynurenine  (cytosol_0)
   Genes: (fig|287.6644.peg.2897 or fig|287.6644.peg.2899) or (fig|287.6644.peg.2897 or fig|287.6644.peg.2899)

10. N-Formyl-L-kynurenine amidohydrolase (rxn01437_c0), EC 3.5.1.9
   H2O + N-Formylkynurenine <-> Formate + H+ + L-Kynurenine  (cytosol_0)
   Genes: fig|287.6644.peg.3535

Genes: fig|287.6644.peg.1394, fig|287.6644.peg.3536, fig|287.6644.peg.1980, fig|287.6644.peg.6334, fig|287.6644.peg.3535, fig|287.6644.peg.1255, fig|287.6644.peg.1725, fig|287.6644.peg.1484, fig|287.6644.peg.2897, fig|287.6644.peg.2899